Pathway: Tyrosine metabolism - Paenibacillus sp. FSL R7-0273
KEGG pathway paea00350
Organism: Paenibacillus sp. FSL R7-0273 (Prokaryotes > Bacteria > Bacilli > Paenibacillus)
The steps and any description are KEGG's general ones. This genome's genes are matched to them by orthology.
Class: Metabolism > Amino acid metabolism

## Reactions
  L-Tyrosine <=> 3-(4-Hydroxyphenyl)pyruvate. L-Tyrosine + 2-Oxoglutarate <=> 3-(4-Hydroxyphenyl)pyruvate + L-Glutamate (R00734, EC 2.6.1.9). Catalysed by histidinol-phosphate aminotransferase: R70723_21295.
  3,4-Dihydroxyphenylethyleneglycol <=> 3,4-Dihydroxymandelaldehyde. 3,4-Dihydroxyphenylethyleneglycol + NAD+ <=> 3,4-Dihydroxymandelaldehyde + NADH + H+ (R04880, EC 1.1.1.1). Catalysed by S-(hydroxymethyl)glutathione dehydrogenase / alcohol dehydrogenase: R70723_17635; acetaldehyde dehydrogenase / alcohol dehydrogenase: R70723_22495.
